Cardiolipin Biosynthesis CL(i-14:0/18:0/18:0/i-22:0) (PW326224)

Organism: Mus musculus
Category: Metabolic
Propagated by homology from PW241950

Reactions among these elements:
1. Dihydroxyacetone phosphate + NADH => Glycerol 3-phosphate + NAD; catalyst: Glycerol-3-phosphate dehydrogenase [NAD(+)], cytoplasmic (Gpd1)
2. Isotetradecanoyl-CoA + Glycerol 3-phosphate => Coenzyme A + LysoPA(i-14:0/0:0); catalyst: Glycerol-3-phosphate acyltransferase

Proteins:
Glycerol-3-phosphate dehydrogenase [NAD(+)], cytoplasmic (Gpd1, P13707); Glycerol-3-phosphate dehydrogenase [NAD(+)], cytoplasmic (Gpd1, Q5DTS5); 1-Acyl-sn-glycerol-3-phosphate acyltransferase epsilon (Agpat5, Q9D1E8); 1-acyl-sn-glycerol-3-phosphate acyltransferase epsilon (Agpat5, Q8CGN6); Phosphatidate cytidylyltransferase 2 (Cds2, Q99L43); Phosphatidate cytidylyltransferase 2 (Cds2, Q6NSU1); CDP-diacylglycerol--glycerol-3-phosphate 3-phosphatidyltransferase, mitochondrial (Pgs1, Q8BHF7); CDP-diacylglycerol--glycerol-3-phosphate 3-phosphatidyltransferase, mitochondrial (Pgs1, Q8R4R7); Phosphatidylglycerophosphatase and protein-tyrosine phosphatase 1 (Ptpmt1, Q66GT5); Phosphatidylglycerophosphatase and protein-tyrosine phosphatase 1 (Ptpmt1, Q9D622); Glycerol-3-phosphate acyltransferase; Cardiolipin synthase

Genes in the diagram:
Gpam, Crls1

Metabolites:
Coenzyme A; Cytidine monophosphate; Cytidine triphosphate; Dihydroxyacetone phosphate; Glycerol 3-phosphate; Hydrogen Ion; Isotetradecanoyl-CoA; LysoPA(i-14:0/0:0); NAD; NADH; PG(16:0/16:0); Phosphate; Pyrophosphate; Stearoyl-CoA; Water

Description:
Cardiolipin (CL) is an important component of the inner mitochondrial membrane where it constitutes about 20% of the total lipid composition. It is essential for the optimal function of numerous enzymes that are involved in mitochondrial energy metabolism (Wikipedia). Cardiolipin biosynthesis occurs mainly in the mitochondria, but there also exists an alternative synthesis route for CDP-diacylglycerol that takes place in the endoplasmic reticulum. This second route may supplement this pathway. All membrane-localized enzymes are coloured dark green in the image. First, dihydroxyacetone phosphate (or glycerone phosphate) from glycolysis is used by the cytosolic enzyme glycerol-3-phosphate dehydrogenase [NAD(+)] to synthesize sn-glycerol 3-phosphate. Second, the mitochondrial outer membrane enzyme glycerol-3-phosphate acyltransferase esterifies an acyl-group to the sn-1 position of sn-glycerol 3-phosphate to form 1-acyl-sn-glycerol 3-phosphate (lysophosphatidic acid or LPA). Third, the enzyme 1-acyl-sn-glycerol-3-phosphate acyltransferase converts LPA into phosphatidic acid (PA or 1,2-diacyl-sn-glycerol 3-phosphate) by esterifying an acyl-group to the sn-2 position of the glycerol backbone. PA is then transferred to the inner mitochondrial membrane to continue cardiolipin synthesis. Fourth, magnesium-dependent phosphatidate cytidylyltransferase catalyzes the conversion of PA into CDP-diacylglycerol. Fifth, CDP-diacylglycerol--glycerol-3-phosphate 3-phosphatidyltransferase synthesizes phosphatidylglycerophosphate (PGP). Sixth, phosphatidylglycerophosphatase and protein-tyrosine phosphatase dephosphorylates PGP to form phosphatidylglycerol (PG). Last, cardiolipin synthase catalyzes the synthesis of cardiolipin by transferring a phosphatidyl group from a second CDP-diacylglycerol to PG. It requires a divalent metal cation cofactor.